One subsystem of S. cerevisiae iND750 (saragcorreia/consensus_tsmm), a genome-scale metabolic model of Saccharomyces cerevisiae S288C: 10 reactions.

- 6-phospho-D-glucono-1,5-lactone [cytosol] <=> 6-phospho-D-glucono-1,5-lactone [endoplasmicReticulum]. _6-phospho-D-glucono-1,5-lactone endoplasmic reticular transport via diffusion, no gene assigned.
- Dolichol phosphate [cytosol] + H+ [cytosol] <=> Dolichol phosphate [endoplasmicReticulum] + H+ [endoplasmicReticulum]. dolichol phosphate endoplasmic reticular transport via proton symport, no gene assigned.
- Ergosterol [endoplasmicReticulum] <=> Ergosterol [cytosol]. ergosterol endoplasmic reticular transport, no gene assigned.
- Ergosta-5,7,22,24,(28)-tetraen-3beta-ol [cytosol] <=> Ergosta-5,7,22,24,(28)-tetraen-3beta-ol [endoplasmicReticulum]. Ergosta-5,6,22,24,(28)-tetraen-3beta-ol endoplamic reticular transport, no gene assigned.
- D-Glucose 6-phosphate [cytosol] <=> D-Glucose 6-phosphate [endoplasmicReticulum]. glucose 6-phosphate endoplasmic reticular transport via diffusion, no gene assigned.
- H2O [cytosol] <=> H2O [endoplasmicReticulum]. H2O endoplasmic reticulum transport, no gene assigned.
- Mannan [cytosol] <=> Mannan [endoplasmicReticulum]. mannan endoplasmic reticulum transport via diffusion, no gene assigned.
- O2 [cytosol] <=> O2 [endoplasmicReticulum]. O2  transport, endoplasmic reticulum, no gene assigned.
- (S)-Squalene-2,3-epoxide [endoplasmicReticulum] <=> (S)-Squalene-2,3-epoxide [cytosol]. Squalene-2,3-epoxide endoplamic reticular transport, no gene assigned.
- Squalene [cytosol] <=> Squalene [endoplasmicReticulum]. squalene endoplamic reticular transport, no gene assigned.

Subsystem: Transport, Endoplasmic Reticular